# Metabolic pathways - Bartonella australis (part 1 of 4)
KEGG pathway baus01100
Organism: Bartonella australis (Prokaryotes > Bacteria > Alphaproteobacteria > Bartonella)
Genes are placed on KEGG's reference pathway by orthology. The organism may not use every step.
Class: Pathway map

## Fatty acid biosynthesis, elongation (module M00083, complete in this genome)
(1) Acetyl-[acyl-carrier protein] + Malonyl-[acyl-carrier protein] <=> Acetoacetyl-[acp]. Acetyl-[acyl-carrier protein] + Malonyl-[acyl-carrier protein] <=> Acetoacetyl-[acp] + CO2 + Acyl-carrier protein (R04355, EC 2.3.1.179, 2.3.1.41). Catalysed by 3-oxoacyl-[acyl-carrier-protein] synthase I: fabB (BAnh1_01280); 3-oxoacyl-[acyl-carrier-protein] synthase II: fabF1 (BAnh1_04630), fabF3 (BAnh1_05750), fabF2 (BAnh1_05760).
(2) Acetoacetyl-[acp] <=> (3R)-3-Hydroxybutanoyl-[acyl-carrier protein]. (3R)-3-Hydroxybutanoyl-[acyl-carrier protein] + NADP+ <=> Acetoacetyl-[acp] + NADPH + H+ (R04533, EC 1.1.1.100). Catalysed by 3-oxoacyl-[acyl-carrier protein] reductase: fabG (BAnh1_04610).
(3) (3R)-3-Hydroxybutanoyl-[acyl-carrier protein] <=> But-2-enoyl-[acyl-carrier protein]. (3R)-3-Hydroxybutanoyl-[acyl-carrier protein] <=> But-2-enoyl-[acyl-carrier protein] + H2O (R04428, EC 4.2.1.59). Catalysed by 3-hydroxyacyl-[acyl-carrier protein] dehydratase / trans-2-decenoyl-[acyl-carrier protein] isomerase: fabA (BAnh1_01290); 3-hydroxyacyl-[acyl-carrier-protein] dehydratase: fabZ (BAnh1_05500).
(4) But-2-enoyl-[acyl-carrier protein] <=> Butyryl-[acp]. Butyryl-[acp] + NAD+ <=> But-2-enoyl-[acyl-carrier protein] + NADH + H+ (R04429, EC 1.3.1.9). Catalysed by enoyl-[acyl-carrier protein] reductase I: fabI1 (BAnh1_01270), fabI2 (BAnh1_03570). Alternatively: Butyryl-[acp] + NADP+ <=> But-2-enoyl-[acyl-carrier protein] + NADPH + H+ (R04430, EC 1.3.1.10). Catalysed by enoyl-[acyl-carrier protein] reductase I: fabI1, fabI2.
(5) Butyryl-[acp] + Malonyl-[acyl-carrier protein] <=> 3-Oxohexanoyl-[acp]. Butyryl-[acp] + Malonyl-[acyl-carrier protein] <=> 3-Oxohexanoyl-[acp] + CO2 + Acyl-carrier protein (R04952, EC 2.3.1.179, 2.3.1.41). Catalysed by 3-oxoacyl-[acyl-carrier-protein] synthase I: fabB; 3-oxoacyl-[acyl-carrier-protein] synthase II: fabF1, fabF3, fabF2.
(6) 3-Oxohexanoyl-[acp] <=> (3R)-3-Hydroxyhexanoyl-[acyl-carrier protein]. (3R)-3-Hydroxyhexanoyl-[acyl-carrier protein] + NADP+ <=> 3-Oxohexanoyl-[acp] + NADPH + H+ (R04953, EC 1.1.1.100). Catalysed by 3-oxoacyl-[acyl-carrier protein] reductase: fabG.
(7) (3R)-3-Hydroxyhexanoyl-[acyl-carrier protein] <=> trans-Hex-2-enoyl-[acp]. (3R)-3-Hydroxyhexanoyl-[acyl-carrier protein] <=> trans-Hex-2-enoyl-[acp] + H2O (R04954, EC 4.2.1.59). Catalysed by 3-hydroxyacyl-[acyl-carrier protein] dehydratase / trans-2-decenoyl-[acyl-carrier protein] isomerase: fabA; 3-hydroxyacyl-[acyl-carrier-protein] dehydratase: fabZ.
(8) trans-Hex-2-enoyl-[acp] <=> Hexanoyl-[acp]. Hexanoyl-[acp] + NAD+ <=> trans-Hex-2-enoyl-[acp] + NADH + H+ (R04955, EC 1.3.1.9). Catalysed by enoyl-[acyl-carrier protein] reductase I: fabI1, fabI2. Alternatively: Hexanoyl-[acp] + NADP+ <=> trans-Hex-2-enoyl-[acp] + NADPH + H+ (R04956, EC 1.3.1.10). Catalysed by enoyl-[acyl-carrier protein] reductase I: fabI1, fabI2.
(9) Hexanoyl-[acp] + Malonyl-[acyl-carrier protein] <=> 3-Oxooctanoyl-[acp]. Hexanoyl-[acp] + Malonyl-[acyl-carrier protein] <=> 3-Oxooctanoyl-[acp] + CO2 + Acyl-carrier protein (R04957, EC 2.3.1.179, 2.3.1.41). Catalysed by 3-oxoacyl-[acyl-carrier-protein] synthase I: fabB; 3-oxoacyl-[acyl-carrier-protein] synthase II: fabF1, fabF3, fabF2.
(10) 3-Oxooctanoyl-[acp] <=> (3R)-3-Hydroxyoctanoyl-[acyl-carrier protein]. (3R)-3-Hydroxyoctanoyl-[acyl-carrier protein] + NADP+ <=> 3-Oxooctanoyl-[acp] + NADPH + H+ (R04536, EC 1.1.1.100). Catalysed by 3-oxoacyl-[acyl-carrier protein] reductase: fabG.
(11) (3R)-3-Hydroxyoctanoyl-[acyl-carrier protein] <=> trans-Oct-2-enoyl-[acp]. (3R)-3-Hydroxyoctanoyl-[acyl-carrier protein] <=> trans-Oct-2-enoyl-[acp] + H2O (R04537, EC 4.2.1.59). Catalysed by 3-hydroxyacyl-[acyl-carrier protein] dehydratase / trans-2-decenoyl-[acyl-carrier protein] isomerase: fabA; 3-hydroxyacyl-[acyl-carrier-protein] dehydratase: fabZ.
(12) trans-Oct-2-enoyl-[acp] <=> Octanoyl-[acp]. Octanoyl-[acp] + NAD+ <=> trans-Oct-2-enoyl-[acp] + NADH + H+ (R04958, EC 1.3.1.9). Catalysed by enoyl-[acyl-carrier protein] reductase I: fabI1, fabI2. Alternatively: Octanoyl-[acp] + NADP+ <=> trans-Oct-2-enoyl-[acp] + NADPH + H+ (R04959, EC 1.3.1.10). Catalysed by enoyl-[acyl-carrier protein] reductase I: fabI1, fabI2.
(13) Octanoyl-[acp] + Malonyl-[acyl-carrier protein] <=> 3-Oxodecanoyl-[acp]. Octanoyl-[acp] + Malonyl-[acyl-carrier protein] <=> 3-Oxodecanoyl-[acp] + CO2 + Acyl-carrier protein (R04960, EC 2.3.1.179, 2.3.1.41). Catalysed by 3-oxoacyl-[acyl-carrier-protein] synthase I: fabB; 3-oxoacyl-[acyl-carrier-protein] synthase II: fabF1, fabF3, fabF2.
(14) 3-Oxodecanoyl-[acp] <=> (3R)-3-Hydroxydecanoyl-[acyl-carrier protein]. (3R)-3-Hydroxydecanoyl-[acyl-carrier protein] + NADP+ <=> 3-Oxodecanoyl-[acp] + NADPH (R04534, EC 1.1.1.100). Catalysed by 3-oxoacyl-[acyl-carrier protein] reductase: fabG.
(15) (3R)-3-Hydroxydecanoyl-[acyl-carrier protein] <=> trans-Dec-2-enoyl-[acp]. (3R)-3-Hydroxydecanoyl-[acyl-carrier protein] <=> trans-Dec-2-enoyl-[acp] + H2O (R04535, EC 4.2.1.59). Catalysed by 3-hydroxyacyl-[acyl-carrier protein] dehydratase / trans-2-decenoyl-[acyl-carrier protein] isomerase: fabA; 3-hydroxyacyl-[acyl-carrier-protein] dehydratase: fabZ.
(16) trans-Dec-2-enoyl-[acp] <=> Decanoyl-[acp]. Decanoyl-[acp] + NAD+ <=> trans-Dec-2-enoyl-[acp] + NADH + H+ (R04961, EC 1.3.1.9). Catalysed by enoyl-[acyl-carrier protein] reductase I: fabI1, fabI2. Alternatively: Decanoyl-[acp] + NADP+ <=> trans-Dec-2-enoyl-[acp] + NADPH + H+ (R04962, EC 1.3.1.10). Catalysed by enoyl-[acyl-carrier protein] reductase I: fabI1, fabI2.
(17) Decanoyl-[acp] + Malonyl-[acyl-carrier protein] <=> 3-Oxododecanoyl-[acp]. Decanoyl-[acp] + Malonyl-[acyl-carrier protein] <=> 3-Oxododecanoyl-[acp] + CO2 + Acyl-carrier protein (R04963, EC 2.3.1.179, 2.3.1.41). Catalysed by 3-oxoacyl-[acyl-carrier-protein] synthase I: fabB; 3-oxoacyl-[acyl-carrier-protein] synthase II: fabF1, fabF3, fabF2.
(18) 3-Oxododecanoyl-[acp] <=> (3R)-3-Hydroxydodecanoyl-[acyl-carrier protein]. (3R)-3-Hydroxydodecanoyl-[acyl-carrier protein] + NADP+ <=> 3-Oxododecanoyl-[acp] + NADPH + H+ (R04964, EC 1.1.1.100). Catalysed by 3-oxoacyl-[acyl-carrier protein] reductase: fabG.
(19) (3R)-3-Hydroxydodecanoyl-[acyl-carrier protein] <=> trans-Dodec-2-enoyl-[acp]. (3R)-3-Hydroxydodecanoyl-[acyl-carrier protein] <=> trans-Dodec-2-enoyl-[acp] + H2O (R04965, EC 4.2.1.59). Catalysed by 3-hydroxyacyl-[acyl-carrier protein] dehydratase / trans-2-decenoyl-[acyl-carrier protein] isomerase: fabA; 3-hydroxyacyl-[acyl-carrier-protein] dehydratase: fabZ.
(20) trans-Dodec-2-enoyl-[acp] <=> Dodecanoyl-[acyl-carrier protein]. Dodecanoyl-[acyl-carrier protein] + NAD+ <=> trans-Dodec-2-enoyl-[acp] + NADH + H+ (R04724, EC 1.3.1.9). Catalysed by enoyl-[acyl-carrier protein] reductase I: fabI1, fabI2. Alternatively: Dodecanoyl-[acyl-carrier protein] + NADP+ <=> trans-Dodec-2-enoyl-[acp] + NADPH + H+ (R04725, EC 1.3.1.10). Catalysed by enoyl-[acyl-carrier protein] reductase I: fabI1, fabI2.
(21) Dodecanoyl-[acyl-carrier protein] + Malonyl-[acyl-carrier protein] <=> 3-Oxotetradecanoyl-[acp]. Dodecanoyl-[acyl-carrier protein] + Malonyl-[acyl-carrier protein] <=> 3-Oxotetradecanoyl-[acp] + CO2 + Acyl-carrier protein (R04726, EC 2.3.1.179, 2.3.1.41). Catalysed by 3-oxoacyl-[acyl-carrier-protein] synthase I: fabB; 3-oxoacyl-[acyl-carrier-protein] synthase II: fabF1, fabF3, fabF2.
(22) 3-Oxotetradecanoyl-[acp] <=> (3R)-3-Hydroxytetradecanoyl-[acyl-carrier protein]. (3R)-3-Hydroxytetradecanoyl-[acyl-carrier protein] + NADP+ <=> 3-Oxotetradecanoyl-[acp] + NADPH + H+ (R04566, EC 1.1.1.100). Catalysed by 3-oxoacyl-[acyl-carrier protein] reductase: fabG.
(23) (3R)-3-Hydroxytetradecanoyl-[acyl-carrier protein] <=> trans-Tetradec-2-enoyl-[acp]. (3R)-3-Hydroxytetradecanoyl-[acyl-carrier protein] <=> trans-Tetradec-2-enoyl-[acp] + H2O (R04568, EC 4.2.1.59). Catalysed by 3-hydroxyacyl-[acyl-carrier protein] dehydratase / trans-2-decenoyl-[acyl-carrier protein] isomerase: fabA; 3-hydroxyacyl-[acyl-carrier-protein] dehydratase: fabZ.
(24) trans-Tetradec-2-enoyl-[acp] <=> Tetradecanoyl-[acp]. Tetradecanoyl-[acp] + NAD+ <=> trans-Tetradec-2-enoyl-[acp] + NADH + H+ (R04966, EC 1.3.1.9). Catalysed by enoyl-[acyl-carrier protein] reductase I: fabI1, fabI2. Alternatively: Tetradecanoyl-[acp] + NADP+ <=> trans-Tetradec-2-enoyl-[acp] + NADPH + H+ (R04967, EC 1.3.1.10). Catalysed by enoyl-[acyl-carrier protein] reductase I: fabI1, fabI2.
(25) Tetradecanoyl-[acp] + Malonyl-[acyl-carrier protein] <=> 3-Oxohexadecanoyl-[acp]. Tetradecanoyl-[acp] + Malonyl-[acyl-carrier protein] <=> 3-Oxohexadecanoyl-[acp] + CO2 + Acyl-carrier protein (R04968, EC 2.3.1.179, 2.3.1.41). Catalysed by 3-oxoacyl-[acyl-carrier-protein] synthase I: fabB; 3-oxoacyl-[acyl-carrier-protein] synthase II: fabF1, fabF3, fabF2.
(26) 3-Oxohexadecanoyl-[acp] <=> (3R)-3-Hydroxypalmitoyl-[acyl-carrier protein]. (3R)-3-Hydroxypalmitoyl-[acyl-carrier protein] + NADP+ <=> 3-Oxohexadecanoyl-[acp] + NADPH + H+ (R04543, EC 1.1.1.100). Catalysed by 3-oxoacyl-[acyl-carrier protein] reductase: fabG.
(27) (3R)-3-Hydroxypalmitoyl-[acyl-carrier protein] <=> trans-Hexadec-2-enoyl-[acp]. (3R)-3-Hydroxypalmitoyl-[acyl-carrier protein] <=> trans-Hexadec-2-enoyl-[acp] + H2O (R04544, EC 4.2.1.59). Catalysed by 3-hydroxyacyl-[acyl-carrier protein] dehydratase / trans-2-decenoyl-[acyl-carrier protein] isomerase: fabA; 3-hydroxyacyl-[acyl-carrier-protein] dehydratase: fabZ.
(28) trans-Hexadec-2-enoyl-[acp] <=> Hexadecanoyl-[acp]. Hexadecanoyl-[acp] + NAD+ <=> trans-Hexadec-2-enoyl-[acp] + NADH + H+ (R04969, EC 1.3.1.9). Catalysed by enoyl-[acyl-carrier protein] reductase I: fabI1, fabI2. Alternatively: Hexadecanoyl-[acp] + NADP+ <=> trans-Hexadec-2-enoyl-[acp] + NADPH + H+ (R04970, EC 1.3.1.10). Catalysed by enoyl-[acyl-carrier protein] reductase I: fabI1, fabI2.

## Citrate cycle (TCA cycle, Krebs cycle) (module M00009, complete in this genome)
(1) Acetyl-CoA + Oxaloacetate <=> Citrate. Citrate + CoA <=> Acetyl-CoA + H2O + Oxaloacetate (R00351, EC 2.3.3.1). Catalysed by citrate synthase: gltA (BAnh1_05580).
(2) Citrate <=> Isocitrate. Citrate <=> cis-Aconitate + H2O (R01325, EC 4.2.1.3). Catalysed by aconitate hydratase A / 2-methylisocitrate dehydratase: acnA (BAnh1_01180). Then: Isocitrate <=> cis-Aconitate + H2O (R01900, EC 4.2.1.3). Catalysed by aconitate hydratase A / 2-methylisocitrate dehydratase: acnA. Alternatively: Citrate <=> Isocitrate (R01324, EC 4.2.1.3). Catalysed by aconitate hydratase A / 2-methylisocitrate dehydratase: acnA.
(3) Isocitrate <=> 2-Oxoglutarate. Isocitrate + NADP+ <=> Oxalosuccinate + NADPH + H+ (R01899, EC 1.1.1.42). Catalysed by isocitrate dehydrogenase: icdA (BAnh1_07410). Then: Oxalosuccinate <=> 2-Oxoglutarate + CO2 (R00268, EC 1.1.1.42). Catalysed by isocitrate dehydrogenase: icdA. Alternatively: Isocitrate + NADP+ <=> 2-Oxoglutarate + CO2 + NADPH + H+ (R00267, EC 1.1.1.42). Catalysed by isocitrate dehydrogenase: icdA.
(4) 2-Oxoglutarate + Enzyme N6-(lipoyl)lysine => [Dihydrolipoyllysine-residue succinyltransferase] S-succinyldihydrolipoyllysine. 2-Oxoglutarate + Thiamin diphosphate <=> 3-Carboxy-1-hydroxypropyl-ThPP + CO2 (R00621, EC 1.2.4.2). Catalysed by 2-oxoglutarate dehydrogenase E1 component: sucA (BAnh1_12750). Then: 3-Carboxy-1-hydroxypropyl-ThPP + Enzyme N6-(lipoyl)lysine <=> [Dihydrolipoyllysine-residue succinyltransferase] S-succinyldihydrolipoyllysine + Thiamin diphosphate (R03316, EC 1.2.4.2). Catalysed by 2-oxoglutarate dehydrogenase E1 component: sucA. Alternatively: 2-Oxoglutarate + Enzyme N6-(lipoyl)lysine <=> [Dihydrolipoyllysine-residue succinyltransferase] S-succinyldihydrolipoyllysine + CO2 (R01700, EC 1.2.4.2). Catalysed by 2-oxoglutarate dehydrogenase E1 component: sucA.
(5) [Dihydrolipoyllysine-residue succinyltransferase] S-succinyldihydrolipoyllysine => Succinyl-CoA + Enzyme N6-(dihydrolipoyl)lysine. Succinyl-CoA + Enzyme N6-(dihydrolipoyl)lysine <=> CoA + [Dihydrolipoyllysine-residue succinyltransferase] S-succinyldihydrolipoyllysine (R02570, EC 2.3.1.61). Catalysed by 2-oxoglutarate dehydrogenase E2 component (dihydrolipoamide succinyltransferase): sucB (BAnh1_12740).
(6) Enzyme N6-(dihydrolipoyl)lysine <=> Enzyme N6-(lipoyl)lysine. Enzyme N6-(dihydrolipoyl)lysine + NAD+ <=> Enzyme N6-(lipoyl)lysine + NADH + H+ (R07618, EC 1.8.1.4). Catalysed by dihydrolipoyl dehydrogenase: pdhD1 (BAnh1_05030), pdhD2 (BAnh1_12730).
(7) Succinyl-CoA <=> Succinate. ATP + Succinate + CoA <=> ADP + Orthophosphate + Succinyl-CoA (R00405, EC 6.2.1.5). Catalysed by succinyl-CoA synthetase alpha subunit: sucD (BAnh1_12760); succinyl-CoA synthetase beta subunit: sucC (BAnh1_12770).
(8) Succinate <=> Fumarate. Quinone + Succinate <=> Hydroquinone + Fumarate (R02164, EC 1.3.5.1). Catalysed by succinate dehydrogenase flavoprotein subunit: sdhA (BAnh1_12140); succinate dehydrogenase iron-sulfur subunit: sdhB (BAnh1_12130); succinate dehydrogenase cytochrome b subunit: sdhC (BAnh1_12160); succinate dehydrogenase membrane anchor subunit: sdhD (BAnh1_12150).
(9) Fumarate <=> (S)-Malate. (S)-Malate <=> Fumarate + H2O (R01082, EC 4.2.1.2). Catalysed by fumarate hydratase, class II: fumC (BAnh1_10470).
(10) (S)-Malate <=> Oxaloacetate. (S)-Malate + NAD+ <=> Oxaloacetate + NADH + H+ (R00342, EC 1.1.1.37). Catalysed by malate dehydrogenase: mdh (BAnh1_12780).

## De novo purine biosynthesis, PRPP + glutamine => IMP (module M00048, complete in this genome)
(1) 5-Phospho-alpha-D-ribose 1-diphosphate + L-Glutamine <=> 5-Phosphoribosylamine. 5-Phosphoribosylamine + Diphosphate + L-Glutamate <=> L-Glutamine + 5-Phospho-alpha-D-ribose 1-diphosphate + H2O (R01072, EC 2.4.2.14). Catalysed by amidophosphoribosyltransferase: purF (BAnh1_04510).
(2) 5-Phosphoribosylamine <=> 5'-Phosphoribosylglycinamide. ATP + 5-Phosphoribosylamine + Glycine <=> ADP + Orthophosphate + 5'-Phosphoribosylglycinamide (R04144, EC 6.3.4.13). Catalysed by phosphoribosylamine---glycine ligase: purD (BAnh1_03530).
(3) 5'-Phosphoribosylglycinamide <=> 5'-Phosphoribosyl-N-formylglycinamide. 10-Formyltetrahydrofolate + 5'-Phosphoribosylglycinamide <=> Tetrahydrofolate + 5'-Phosphoribosyl-N-formylglycinamide (R04325, EC 2.1.2.2). Catalysed by phosphoribosylglycinamide formyltransferase 1: purN (BAnh1_07070).
(4) 5'-Phosphoribosyl-N-formylglycinamide <=> 2-(Formamido)-N1-(5'-phosphoribosyl)acetamidine. ATP + 5'-Phosphoribosyl-N-formylglycinamide + L-Glutamine + H2O <=> ADP + Orthophosphate + 2-(Formamido)-N1-(5'-phosphoribosyl)acetamidine + L-Glutamate (R04463, EC 6.3.5.3). Catalysed by phosphoribosylformylglycinamidine synthase subunit PurS: purS (BAnh1_07140); phosphoribosylformylglycinamidine synthase subunit PurQ / glutaminase: purQ (BAnh1_07150); phosphoribosylformylglycinamidine synthase subunit PurL: purL (BAnh1_07160).
(5) 2-(Formamido)-N1-(5'-phosphoribosyl)acetamidine <=> Aminoimidazole ribotide. ATP + 2-(Formamido)-N1-(5'-phosphoribosyl)acetamidine <=> ADP + Orthophosphate + Aminoimidazole ribotide (R04208, EC 6.3.3.1). Catalysed by phosphoribosylformylglycinamidine cyclo-ligase: purM (BAnh1_07060).
(6) Aminoimidazole ribotide <=> 5-Carboxyamino-1-(5-phospho-D-ribosyl)imidazole. ATP + Aminoimidazole ribotide + HCO3- <=> ADP + Orthophosphate + 5-Carboxyamino-1-(5-phospho-D-ribosyl)imidazole (R07404, EC 6.3.4.18). Catalysed by 5-(carboxyamino)imidazole ribonucleotide synthase: purK (BAnh1_11010).
(7) 5-Carboxyamino-1-(5-phospho-D-ribosyl)imidazole <=> 1-(5-Phospho-D-ribosyl)-5-amino-4-imidazolecarboxylate (R07405, EC 5.4.99.18). Catalysed by 5-(carboxyamino)imidazole ribonucleotide mutase: purE (BAnh1_11000).
(8) 1-(5-Phospho-D-ribosyl)-5-amino-4-imidazolecarboxylate <=> 1-(5'-Phosphoribosyl)-5-amino-4-(N-succinocarboxamide)-imidazole. ATP + 1-(5-Phospho-D-ribosyl)-5-amino-4-imidazolecarboxylate + L-Aspartate <=> ADP + Orthophosphate + 1-(5'-Phosphoribosyl)-5-amino-4-(N-succinocarboxamide)-imidazole (R04591, EC 6.3.2.6). Catalysed by phosphoribosylaminoimidazole-succinocarboxamide synthase: purC (BAnh1_07130).
(9) 1-(5'-Phosphoribosyl)-5-amino-4-(N-succinocarboxamide)-imidazole <=> 1-(5'-Phosphoribosyl)-5-amino-4-imidazolecarboxamide. 1-(5'-Phosphoribosyl)-5-amino-4-(N-succinocarboxamide)-imidazole <=> Fumarate + 1-(5'-Phosphoribosyl)-5-amino-4-imidazolecarboxamide (R04559, EC 4.3.2.2). Catalysed by adenylosuccinate lyase: purB (BAnh1_07110).
(10) 1-(5'-Phosphoribosyl)-5-amino-4-imidazolecarboxamide <=> 1-(5'-Phosphoribosyl)-5-formamido-4-imidazolecarboxamide. 10-Formyltetrahydrofolate + 1-(5'-Phosphoribosyl)-5-amino-4-imidazolecarboxamide <=> Tetrahydrofolate + 1-(5'-Phosphoribosyl)-5-formamido-4-imidazolecarboxamide (R04560, EC 2.1.2.3). Catalysed by phosphoribosylaminoimidazolecarboxamide formyltransferase / IMP cyclohydrolase: purH (BAnh1_12300).
(11) 1-(5'-Phosphoribosyl)-5-formamido-4-imidazolecarboxamide <=> IMP. IMP + H2O <=> 1-(5'-Phosphoribosyl)-5-formamido-4-imidazolecarboxamide (R01127, EC 3.5.4.10). Catalysed by phosphoribosylaminoimidazolecarboxamide formyltransferase / IMP cyclohydrolase: purH.

## Lysine biosynthesis, succinyl-DAP pathway, aspartate => lysine (module M00016, complete in this genome)
(1) L-Aspartate <=> 4-Phospho-L-aspartate. ATP + L-Aspartate <=> ADP + 4-Phospho-L-aspartate (R00480, EC 2.7.2.4). Catalysed by aspartate kinase: lysC (BAnh1_03320).
(2) 4-Phospho-L-aspartate <=> L-Aspartate 4-semialdehyde. L-Aspartate 4-semialdehyde + Orthophosphate + NADP+ <=> 4-Phospho-L-aspartate + NADPH + H+ (R02291, EC 1.2.1.11). Catalysed by aspartate-semialdehyde dehydrogenase: asd (BAnh1_10130).
(3) L-Aspartate 4-semialdehyde <=> (2S,4S)-4-Hydroxy-2,3,4,5-tetrahydrodipicolinate. L-Aspartate 4-semialdehyde + Pyruvate <=> (2S,4S)-4-Hydroxy-2,3,4,5-tetrahydrodipicolinate + H2O (R10147, EC 4.3.3.7). Catalysed by 4-hydroxy-tetrahydrodipicolinate synthase: dapA (BAnh1_04270).
(4) (2S,4S)-4-Hydroxy-2,3,4,5-tetrahydrodipicolinate <=> 2,3,4,5-Tetrahydrodipicolinate. 2,3,4,5-Tetrahydrodipicolinate + NAD+ + H2O <=> (2S,4S)-4-Hydroxy-2,3,4,5-tetrahydrodipicolinate + NADH + H+ (R04198, EC 1.17.1.8). Catalysed by 4-hydroxy-tetrahydrodipicolinate reductase: dapB (BAnh1_09320). Alternatively: 2,3,4,5-Tetrahydrodipicolinate + NADP+ + H2O <=> (2S,4S)-4-Hydroxy-2,3,4,5-tetrahydrodipicolinate + NADPH + H+ (R04199, EC 1.17.1.8). Catalysed by 4-hydroxy-tetrahydrodipicolinate reductase: dapB.
(5) 2,3,4,5-Tetrahydrodipicolinate <=> N-Succinyl-2-L-amino-6-oxoheptanedioate. Succinyl-CoA + 2,3,4,5-Tetrahydrodipicolinate + H2O <=> CoA + N-Succinyl-2-L-amino-6-oxoheptanedioate (R04365, EC 2.3.1.117). Catalysed by 2,3,4,5-tetrahydropyridine-2,6-dicarboxylate N-succinyltransferase: dapD (BAnh1_00760).
(6) N-Succinyl-2-L-amino-6-oxoheptanedioate <=> N-Succinyl-LL-2,6-diaminoheptanedioate. N-Succinyl-LL-2,6-diaminoheptanedioate + 2-Oxoglutarate <=> N-Succinyl-2-L-amino-6-oxoheptanedioate + L-Glutamate (R04475, EC 2.6.1.17). Catalysed by acetylornithine/N-succinyldiaminopimelate aminotransferase: argD (BAnh1_01110).
(7) N-Succinyl-LL-2,6-diaminoheptanedioate <=> LL-2,6-Diaminoheptanedioate. N-Succinyl-LL-2,6-diaminoheptanedioate + H2O <=> Succinate + LL-2,6-Diaminoheptanedioate (R02734, EC 3.5.1.18). Catalysed by succinyl-diaminopimelate desuccinylase: dapE (BAnh1_00450).
(8) LL-2,6-Diaminoheptanedioate <=> meso-2,6-Diaminoheptanedioate (R02735, EC 5.1.1.7). Catalysed by diaminopimelate epimerase: dapF (BAnh1_12810).
(9) meso-2,6-Diaminoheptanedioate <=> L-Lysine. meso-2,6-Diaminoheptanedioate <=> L-Lysine + CO2 (R00451, EC 4.1.1.20). Catalysed by diaminopimelate decarboxylase: lysA (BAnh1_12490).

## Deoxyribonucleotide biosynthesis, ADP/GDP/CDP/UDP => dATP/dGTP/dCTP/dUTP (module M00053, complete in this genome)
(1) ADP <=> dADP. dADP + Thioredoxin disulfide + H2O <=> Thioredoxin + ADP (R02017, EC 1.17.4.1). Catalysed by ribonucleoside-diphosphate reductase alpha chain: nrdE (BAnh1_03180); ribonucleoside-diphosphate reductase beta chain: nrdF (BAnh1_03190).
(2) dADP <=> dATP. ATP + dADP <=> ADP + dATP (R01137, EC 2.7.4.6). Catalysed by nucleoside-diphosphate kinase: ndk (BAnh1_04810).
(3) New starting compound: GDP <=> dGDP. dGDP + Thioredoxin disulfide + H2O <=> GDP + Thioredoxin (R02019, EC 1.17.4.1). Catalysed by ribonucleoside-diphosphate reductase alpha chain: nrdE; ribonucleoside-diphosphate reductase beta chain: nrdF.
(4) dGDP <=> dGTP. ATP + dGDP <=> ADP + dGTP (R01857, EC 2.7.4.6). Catalysed by nucleoside-diphosphate kinase: ndk.
(5) New starting compound: CDP <=> dCDP. dCDP + Thioredoxin disulfide + H2O <=> Thioredoxin + CDP (R02024, EC 1.17.4.1). Catalysed by ribonucleoside-diphosphate reductase alpha chain: nrdE; ribonucleoside-diphosphate reductase beta chain: nrdF.
(6) dCDP <=> dCTP. ATP + dCDP <=> ADP + dCTP (R02326, EC 2.7.4.6). Catalysed by nucleoside-diphosphate kinase: ndk.
(7) New starting compound: UDP <=> dUDP. dUDP + Thioredoxin disulfide + H2O <=> Thioredoxin + UDP (R02018, EC 1.17.4.1). Catalysed by ribonucleoside-diphosphate reductase alpha chain: nrdE; ribonucleoside-diphosphate reductase beta chain: nrdF.
(8) dUDP <=> dUTP. ATP + dUDP <=> ADP + dUTP (R02331, EC 2.7.4.6). Catalysed by nucleoside-diphosphate kinase: ndk.

## UDP-MurNAc biosynthesis, Fru-6P => UDP-MurNAc (module M00995, complete in this genome)
(1) D-Fructose 6-phosphate <=> D-Glucosamine 6-phosphate. L-Glutamine + D-Fructose 6-phosphate <=> L-Glutamate + D-Glucosamine 6-phosphate (R00768, EC 2.6.1.16). Catalysed by glutamine---fructose-6-phosphate transaminase (isomerizing): glmS (BAnh1_07290).
(2) D-Glucosamine 6-phosphate <=> alpha-D-Glucosamine 1-phosphate. alpha-D-Glucosamine 1-phosphate <=> D-Glucosamine 6-phosphate (R02060, EC 5.4.2.10). Catalysed by phosphoglucosamine mutase: glmM (BAnh1_11320).
(3) alpha-D-Glucosamine 1-phosphate <=> N-Acetyl-alpha-D-glucosamine 1-phosphate. Acetyl-CoA + alpha-D-Glucosamine 1-phosphate <=> CoA + N-Acetyl-alpha-D-glucosamine 1-phosphate (R05332, EC 2.3.1.157). Catalysed by bifunctional UDP-N-acetylglucosamine pyrophosphorylase / glucosamine-1-phosphate N-acetyltransferase: glmU (BAnh1_07300).
(4) N-Acetyl-alpha-D-glucosamine 1-phosphate <=> UDP-N-acetyl-alpha-D-glucosamine. UTP + N-Acetyl-alpha-D-glucosamine 1-phosphate <=> Diphosphate + UDP-N-acetyl-alpha-D-glucosamine (R00416, EC 2.7.7.23). Catalysed by bifunctional UDP-N-acetylglucosamine pyrophosphorylase / glucosamine-1-phosphate N-acetyltransferase: glmU.
(5) UDP-N-acetyl-alpha-D-glucosamine <=> UDP-N-acetyl-3-(1-carboxyvinyl)-D-glucosamine. Phosphoenolpyruvate + UDP-N-acetyl-alpha-D-glucosamine <=> UDP-N-acetyl-3-(1-carboxyvinyl)-D-glucosamine + Orthophosphate (R00660, EC 2.5.1.7). Catalysed by UDP-N-acetylglucosamine 1-carboxyvinyltransferase: murA (BAnh1_11050).
(6) UDP-N-acetyl-3-(1-carboxyvinyl)-D-glucosamine <=> UDP-N-acetylmuramate. UDP-N-acetylmuramate + NAD+ <=> UDP-N-acetyl-3-(1-carboxyvinyl)-D-glucosamine + NADH + H+ (R03191, EC 1.3.1.98). Catalysed by UDP-N-acetylmuramate dehydrogenase: murB (BAnh1_08380). Alternatively: UDP-N-acetylmuramate + NADP+ <=> UDP-N-acetyl-3-(1-carboxyvinyl)-D-glucosamine + NADPH + H+ (R03192, EC 1.3.1.98). Catalysed by UDP-N-acetylmuramate dehydrogenase: murB.

## Glycolysis, core module involving three-carbon compounds (module M00002, complete in this genome)
(1) Glycerone phosphate <=> D-Glyceraldehyde 3-phosphate. D-Glyceraldehyde 3-phosphate <=> Glycerone phosphate (R01015, EC 5.3.1.1). Catalysed by triosephosphate isomerase (TIM): tpiA (BAnh1_04920).
(2) D-Glyceraldehyde 3-phosphate <=> 3-Phospho-D-glyceroyl phosphate. D-Glyceraldehyde 3-phosphate + Orthophosphate + NAD+ <=> 3-Phospho-D-glyceroyl phosphate + NADH + H+ (R01061, EC 1.2.1.12). Catalysed by glyceraldehyde 3-phosphate dehydrogenase (phosphorylating): gapA (BAnh1_11550).
(3) 3-Phospho-D-glyceroyl phosphate <=> 3-Phospho-D-glycerate. ATP + 3-Phospho-D-glycerate <=> ADP + 3-Phospho-D-glyceroyl phosphate (R01512, EC 2.7.2.3). Catalysed by phosphoglycerate kinase: pgk (BAnh1_11540).
(4) 3-Phospho-D-glycerate <=> 2-Phospho-D-glycerate. 2-Phospho-D-glycerate <=> 3-Phospho-D-glycerate (R01518, EC 5.4.2.11). Catalysed by 2,3-bisphosphoglycerate-dependent phosphoglycerate mutase: gpmA (BAnh1_09330).
(5) 2-Phospho-D-glycerate <=> Phosphoenolpyruvate. 2-Phospho-D-glycerate <=> Phosphoenolpyruvate + H2O (R00658, EC 4.2.1.11). Catalysed by enolase 1/2/3: eno (BAnh1_04960).
(6) Phosphoenolpyruvate <=> Pyruvate. ATP + Pyruvate <=> ADP + Phosphoenolpyruvate (R00200, EC 2.7.1.40). Catalysed by pyruvate kinase: pyk (BAnh1_11590).

## Pyrimidine deoxyribonucleotide biosynthesis, UDP => dTTP (module M00938, complete in this genome)
(1) UDP <=> dUDP. Reaction R02018 (nrdE, nrdF), as in step 7 of module M00053.
(2) dUDP <=> dUTP. Reaction R02331 (ndk), as in step 8 of module M00053.
(3) dUTP <=> dUMP. dUTP + H2O <=> dUMP + Diphosphate (R02100, EC 3.6.1.23). Catalysed by dUTP diphosphatase: dut (BAnh1_11270).
(4) dUMP <=> dTMP. dUMP + 5,10-Methylenetetrahydrofolate <=> Dihydrofolate + dTMP (R02101, EC 2.1.1.45). Catalysed by thymidylate synthase: thyA (BAnh1_08180).
(5) dTMP <=> dTDP. ATP + dTMP <=> ADP + dTDP (R02094, EC 2.7.4.9). Catalysed by dTMP kinase: tmk (BAnh1_06450).
(6) dTDP <=> dTTP. ATP + dTDP <=> ADP + dTTP (R02093, EC 2.7.4.6). Catalysed by nucleoside-diphosphate kinase: ndk.

## Ornithine biosynthesis, glutamate => ornithine (module M00028, complete in this genome)
(1) L-Glutamate <=> N-Acetyl-L-glutamate. Acetyl-CoA + L-Glutamate <=> CoA + N-Acetyl-L-glutamate (R00259, EC 2.3.1.1). Catalysed by glutamate N-acetyltransferase / amino-acid N-acetyltransferase: argJ (BAnh1_03250).
(2) N-Acetyl-L-glutamate <=> N-Acetyl-L-glutamate 5-phosphate. ATP + N-Acetyl-L-glutamate <=> ADP + N-Acetyl-L-glutamate 5-phosphate (R02649, EC 2.7.2.8). Catalysed by acetylglutamate kinase: argB (BAnh1_00730).
(3) N-Acetyl-L-glutamate 5-phosphate <=> N-Acetyl-L-glutamate 5-semialdehyde. N-Acetyl-L-glutamate 5-semialdehyde + Orthophosphate + NADP+ <=> N-Acetyl-L-glutamate 5-phosphate + NADPH + H+ (R03443, EC 1.2.1.38). Catalysed by N-acetyl-gamma-glutamyl-phosphate reductase: argC (BAnh1_05830).
(4) N-Acetyl-L-glutamate 5-semialdehyde <=> N-Acetylornithine. N-Acetylornithine + 2-Oxoglutarate <=> N-Acetyl-L-glutamate 5-semialdehyde + L-Glutamate (R02283, EC 2.6.1.11). Catalysed by acetylornithine/N-succinyldiaminopimelate aminotransferase: argD.
(5) N-Acetylornithine <=> L-Ornithine. N-Acetylornithine + L-Glutamate <=> L-Ornithine + N-Acetyl-L-glutamate (R02282, EC 2.3.1.35). Catalysed by glutamate N-acetyltransferase / amino-acid N-acetyltransferase: argJ.

## Guanine ribonucleotide biosynthesis, IMP => GDP,GTP (module M00050, complete in this genome)
(1) IMP <=> Xanthosine 5'-phosphate. IMP + NAD+ + H2O <=> Xanthosine 5'-phosphate + NADH + H+ (R01130, EC 1.1.1.205). Catalysed by IMP dehydrogenase: guaB (BAnh1_03060).
(2) Xanthosine 5'-phosphate <=> GMP. ATP + Xanthosine 5'-phosphate + Ammonia <=> AMP + Diphosphate + GMP (R01230, EC 6.3.5.2). Catalysed by GMP synthase (glutamine-hydrolysing): guaA (BAnh1_03080), guA (BAnh1_12400). Alternatively: ATP + Xanthosine 5'-phosphate + L-Glutamine + H2O <=> AMP + Diphosphate + GMP + L-Glutamate (R01231, EC 6.3.5.2). Catalysed by GMP synthase (glutamine-hydrolysing): guaA, guA.
(3) GMP <=> GDP. ATP + GMP <=> ADP + GDP (R00332, EC 2.7.4.8). Catalysed by guanylate kinase: gmk (BAnh1_04650).
(4) GDP <=> GTP. ATP + GDP <=> ADP + GTP (R00330, EC 2.7.4.6). Catalysed by nucleoside-diphosphate kinase: ndk.

## Pyrimidine ribonucleotide biosynthesis, UMP => UDP/UTP,CDP/CTP (module M00052, complete in this genome)
(1) UMP <=> UDP. ATP + UMP <=> ADP + UDP (R00158, EC 2.7.4.22). Catalysed by uridylate kinase: pyrH (BAnh1_05430).
(2) UDP <=> UTP. ATP + UDP <=> ADP + UTP (R00156, EC 2.7.4.6). Catalysed by nucleoside-diphosphate kinase: ndk.
